Selenocompound metabolism - Synechococcus sp. NIES-970
KEGG pathway synn00450
Organism: Synechococcus sp. NIES-970 (Prokaryotes > Bacteria > Cyanobacteriota > Picosynechococcus)
Derived from the reference map by orthology, which does not show that the pathway is active here.
Only part of this genome's gene assignments is listed here.
Class: Metabolism > Metabolism of other amino acids

Reactions
L-Selenocysteine => L-Alanine + Hydrogen selenide. L-Selenocysteine + Reduced acceptor <=> Hydrogen selenide + L-Alanine + Acceptor (R03599, EC 4.4.1.16). Catalysed by cysteine desulfurase / selenocysteine lyase: sufS (NIES970_17950).
Selenate => Adenylyl selenate. ATP + Selenate <=> Diphosphate + Adenylyl selenate (R04929, EC 2.7.7.4). Catalysed by sulfate adenylyltransferase: sat (NIES970_14670).
Selenohomocysteine => L-Selenomethionine. Selenohomocysteine + 5-Methyltetrahydropteroyltri-L-glutamate <=> L-Selenomethionine + Tetrahydropteroyltri-L-glutamate (R09365, EC 2.1.1.13, 2.1.1.14). Catalysed by 5-methyltetrahydrofolate--homocysteine methyltransferase: metH (NIES970_16660); 5-methyltetrahydropteroyltriglutamate--homocysteine methyltransferase: metE (NIES970_28000).
L-Selenomethionine => Selenomethionyl-tRNA(Met). ATP + L-Selenomethionine + tRNA(Met) <=> AMP + Diphosphate + Selenomethionyl-tRNA(Met) (R04773, EC 6.1.1.10). Catalysed by methionyl-tRNA synthetase: metG (NIES970_24170).
Selenite => Hydrogen selenide. Hydrogen selenide + 3 NADP+ + 3 H2O <=> Selenite + 3 NADPH + 5 H+ (R03596, EC 1.8.1.9). Catalysed by thioredoxin reductase (NADPH): NIES970_08520.
Methylselenic acid => Methaneselenol. 2 NADPH + 2 H+ + Methylselenic acid <=> 2 NADP+ + 2 H2O + Methaneselenol (R09372, EC 1.8.1.9). Catalysed by thioredoxin reductase (NADPH): NIES970_08520.
